Organism: Yersinia pseudotuberculosis IP 31758
Category: Metabolite Pathway / Metabolic
Propagated by homology from SMP0000926

## Description
The biosynthesis of phosphoribosyl pyrophosphate begins as a product of the pentose phosphate and D-ribose 5-phosphate interaction. When catalyzed with a phosphopentomutase, the product is a ribose 1-phosphate. Ribose 1-phosphate can interact spontaneously with ATP resulting in a release of hydrogen ion, ADP and a ribose 1,5-biphosphate. Ribose 1,5-biphosphate is then phosphorylated through a ribose 1,5-bisphosphokinase resulting in the release of ADP and phosphoribosyl pyrophosphate. Phosphoribosyl pyrophosphate will then participate in the purine nucleotides de novo biosynthesis pathway. Alternatively pentose phosphate and D-ribose 5-phosphate's interaction can be phosphorylated through an ATP driven ribose-phosphate diphosphokinase resulting in a release of a hydrogen ion, an AMP and a phosphoribosyl pyrophosphate which will again participate in the purine nucleotides de novo biosynthesis pathway.

Pathway: PRPP Biosynthesis (SMP0427806)